Gut microbiome atlas model msp_1788: Purine metabolism
Organism: Lachnoanaerobaculum saburreum 2 (metagenomic species pangenome msp_1788)
55 reactions.
The model file names no subsystems; reactions are grouped by the subsystem or pathway that their identifiers have in BiGG, VMH, KEGG or MetaCyc, so a group may be only a fragment of its pathway.

1. ATP phosphohydrolase (protein-secreting) (rxn00062), EC 3.6.1.3, 3.6.1.5, 3.6.1.8, 3.6.1.15, 3.6.3.1, 3.6.3.2, 3.6.3.3, 3.6.3.4, 3.6.3.5, 3.6.3.6, 3.6.3.7, 3.6.3.8, 3.6.3.9, 3.6.3.10, 3.6.3.11, 3.6.3.12, 3.6.3.14, 3.6.3.15, 3.6.3.16, 3.6.3.17, 3.6.3.18, 3.6.3.19, 3.6.3.20, 3.6.3.21, 3.6.3.22, 3.6.3.23, 3.6.3.24, 3.6.3.25, 3.6.3.26, 3.6.3.27, 3.6.3.28, 3.6.3.29, 3.6.3.30, 3.6.3.31, 3.6.3.32, 3.6.3.33, 3.6.3.34, 3.6.3.35, 3.6.3.36, 3.6.3.37, 3.6.3.38, 3.6.3.39, 3.6.3.40, 3.6.3.41, 3.6.3.42, 3.6.3.43, 3.6.3.44, 3.6.3.46, 3.6.3.47, 3.6.3.48, 3.6.3.49, 3.6.3.50, 3.6.3.51, 3.6.3.52, 3.6.3.53, 3.6.4.1, 3.6.4.2, 3.6.4.3, 3.6.4.4, 3.6.4.5, 3.6.4.6, 3.6.4.7, 3.6.4.8, 3.6.4.9, 3.6.4.10, 3.6.4.11, 3.6.1.-
   H2O + ATP -> ADP + Phosphate + H+  (cytosol)

2. ATP pyrophosphate-lyase (cyclizing) (rxn00065), EC 4.6.1.1
   ATP -> PPi + cAMP  (cytosol)

3. Urea amidohydrolase (rxn00101), EC 3.5.1.5
   H2O + 2 H+ + Urea -> CO2 + 2 NH3  (cytosol)

4. ATP:carbamate phosphotransferase (rxn00114), EC 2.7.2.2
   ATP + CO2 + NH3 <-> ADP + H+ + Carbamoylphosphate  (cytosol)

5. AMP phosphoribohydrolase (rxn00131), EC 3.2.2.4
   H2O + AMP <-> ribose-5-phosphate + Adenine  (cytosol)

6. AMP:pyrophosphate phosphoribosyltransferase (rxn00139), EC 2.4.2.7, 2.4.2.8
   PRPP + Adenine -> PPi + AMP  (cytosol)

7. Adenine aminohydrolase (rxn00926), EC 3.5.4.2
   H2O + H+ + Adenine -> NH3 + HYXN  (cytosol)

8. IMP:pyrophosphate phosphoribosyltransferase (rxn00836), EC 2.4.2.8
   PRPP + HYXN -> PPi + IMP  (cytosol)

9. IMP 1,2-hydrolase (decyclizing) (rxn00832), EC 3.5.4.10
   H2O + IMP <-> FAICAR  (cytosol)

10. IMP:NAD+ oxidoreductase (rxn00834), EC 1.1.1.205
   H2O + NAD + IMP <-> NADH + H+ + XMP  (cytosol)

11. Xanthosine-5'-phosphate:L-glutamine amido-ligase (AMP-forming) (rxn00917), EC 6.3.5.2
   H2O + ATP + L-Glutamine + XMP -> PPi + AMP + L-Glutamate + H+ + GMP  (cytosol)

12. ATP:(d)GMP phosphotransferase (rxn00239), EC 2.7.4.8
   ATP + GMP <-> ADP + GDP  (cytosol)

13. IMP:L-aspartate ligase (GDP-forming) (rxn00838), EC 6.3.4.4
   GTP + L-Aspartate + IMP <-> Phosphate + GDP + 2 H+ + Adenylosuccinate  (cytosol)

14. N6-(1,2-Dicarboxyethyl)AMP AMP-lyase (rxn00800), EC 4.3.2.2
   Adenylosuccinate <-> AMP + Fumarate  (cytosol)

15. 1-(5'-Phosphoribosyl)-5-amino-4-(N-succinocarboxamide)-imidazole (rxn03136), EC 4.3.2.2
   SAICAR <-> Fumarate + AICAR  (cytosol)

16. 10-Formyltetrahydrofolate:5'-phosphoribosyl-5-amino-4- (rxn03137), EC 2.1.2.3
   10-Formyltetrahydrofolate + AICAR -> Tetrahydrofolate + FAICAR  (cytosol)

17. Xanthine:NAD+ oxidoreductase (rxn01297), EC 1.17.1.4, 1.1.1.204
   H2O + NAD + HYXN <-> NADH + H+ + XAN  (cytosol)

18. xanthine:NAD+ oxidoreductase (rxn01522), EC 1.17.1.4, 1.1.1.204
   H2O + NAD + XAN -> NADH + H+ + Urate  (cytosol)

19. XMP:pyrophosphate phosphoribosyltransferase (rxn01544), EC 2.4.2.22, 2.4.2.8
   PRPP + XAN -> PPi + XMP  (cytosol)

20. Guanosine 5'-triphosphate pyrophosphohydrolase (rxn00301), EC 3.6.1.8, 3.6.1.19
   H2O + GTP -> PPi + GMP  (cytosol)

21. ATP:GTP 3'-pyrophosphotransferase (rxn00303), EC 2.7.6.5
   ATP + GTP -> AMP + Guanosine 5'-triphosphate,3'-diphosphate  (cytosol)

22. Guanosine 3'-diphosphate 5'-triphosphate 5'-phosphohydrolase (rxn02449), EC 3.6.1.11, 3.6.1.40
   H2O + Guanosine 5'-triphosphate,3'-diphosphate -> Phosphate + H+ + Guanosine 3',5'-bis(diphosphate)  (cytosol)

23. Guanosine-3',5'-bis(diphosphate) 3'-pyrophosphohydrolase (rxn00242), EC 3.1.7.2
   H2O + Guanosine 3',5'-bis(diphosphate) -> PPi + GDP  (cytosol)

24. GTP:pyruvate O2-phosphotransferase (rxn00304), EC 2.7.1.40
   GDP + Phosphoenolpyruvate -> Pyruvate + GTP  (cytosol)

25. GTP pyrophosphate-lyase (cyclizing) (rxn00307), EC 4.6.1.1, 4.6.1.2
   GTP -> PPi + cGMP  (cytosol)

26. Inosine 5'-triphosphate pyrophosphohydrolase (rxn00514), EC 3.6.1.8, 3.6.1.19
   H2O + ITP -> PPi + IMP  (cytosol)

27. ADPribose ribophosphohydrolase (rxn00775), EC 3.6.1.13
   H2O + ADPribose -> AMP + ribose-5-phosphate  (cytosol)

28. 5-Phosphoribosylamine:pyrophosphate phosphoribosyltransferase (rxn00790), EC 2.4.2.14
   H2O + L-Glutamine + PRPP -> PPi + L-Glutamate + 5-Phosphoribosylamine  (cytosol)

29. 5-Phospho-D-ribosylamine:glycine ligase (ADP-forming) (rxn02895), EC 6.3.4.13
   ATP + Glycine + 5-Phosphoribosylamine -> ADP + Phosphate + H+ + GAR  (cytosol)

30. 10-Formyltetrahydrofolate:5'-phosphoribosylglycinamide (rxn03004), EC 2.1.2.2
   10-Formyltetrahydrofolate + GAR -> H+ + Tetrahydrofolate + N-Formyl-GAR  (cytosol)

31. 5'-Phosphoribosylformylglycinamide:L-glutamine amido-ligase (rxn03084), EC 6.3.5.3
   H2O + ATP + L-Glutamine + N-Formyl-GAR -> ADP + Phosphate + L-Glutamate + H+ + 5'-Phosphoribosylformylglycinamidine  (cytosol)

32. 2-(Formamido)-N1-(5-phosphoribosyl)acetamidine cyclo-ligase (rxn02937), EC 6.3.3.1
   ATP + 5'-Phosphoribosylformylglycinamidine <-> ADP + Phosphate + H+ + AIR  (cytosol)

33. 1-(5-Phospho-D-ribosyl)-5-amino-4-imidazolecarboxylate carboxy-lyase (rxn02938), EC 4.1.1.21
   H+ + 5'-Phosphoribosyl-4-carboxy-5-aminoimidazole <-> CO2 + AIR  (cytosol)

34. P1,P4-Bis(5'-nucleosyl)-tetraphosphate nucleotidohydrolase (rxn00918), EC 3.6.1.17
   H2O + GppppG -> GTP + GMP  (cytosol)

35. APS:ATP adenylyltransferase (rxn01184), EC 2.7.7.53
   ATP + APS -> Sulfate + H+ + AppppA  (cytosol)

36. ADP:ATP adenylyltransferase (rxn00096), EC 2.7.7.53
   Phosphate + H+ + AppppA -> ATP + ADP  (cytosol)

37. P1,P4-Bis(5'-adenosyl) tetraphosphate nucleotidohydrolase (rxn00133), EC 3.6.1.17
   H2O + AppppA -> ATP + AMP  (cytosol)

38. dGTP triphosphohydrolase (rxn01352), EC 3.1.5.1
   H+ + Deoxyguanosine + Triphosphate -> H2O + dGTP  (cytosol)

39. 2'-Deoxyguanosine 5'-triphosphate pyrophosphohydrolase (rxn01351), EC 3.6.1.19
   H2O + dGTP -> PPi + dGMP  (cytosol)

40. ATP:(d)GMP phosphotransferase (rxn01509), EC 2.7.4.12, 2.7.4.8
   ATP + dGMP <-> ADP + dGDP  (cytosol)

41. dATP:pyruvate O2-phosphotransferase (rxn01354), EC 2.7.1.40
   Phosphoenolpyruvate + dGDP -> Pyruvate + dGTP  (cytosol)

42. Deoxyguanosine:orthophosphate ribosyltransferase (rxn01446), EC 2.4.2.1, 2.4.2.4
   Phosphate + H+ + Deoxyguanosine <-> Guanine + deoxyribose-1-phosphate  (cytosol)

43. GMP:pyrophosphate phosphoribosyltransferase (rxn00915), EC 2.4.2.7, 2.4.2.8, 2.4.2.22
   PRPP + Guanine -> PPi + GMP  (cytosol)

44. Guanine aminohydrolase (rxn01225), EC 3.5.4.3
   H2O + H+ + Guanine -> NH3 + XAN  (cytosol)

45. guanosine:orthophosphate ribosyltransferase (rxn01548), EC 2.4.2.1, 2.4.2.15
   Phosphate + H+ + Guanosine <-> Guanine + Ribose 1-phosphate  (cytosol)

46. P1,P4-Bis(5'-nucleosyl)-tetraphosphate nucleotidohydrolase (rxn02020), EC 3.6.1.17
   H2O + XppppX -> XMP + XTP  (cytosol)

47. XTP pyrophosphohydrolase (rxn01962), EC 3.6.1.19
   H2O + XTP -> PPi + XMP  (cytosol)

48. 2'-Deoxyinosine-5'-triphosphate pyrophosphohydrolase (rxn02518), EC 3.6.1.19
   H2O + dITP -> PPi + dIMP  (cytosol)

49. 2',3'-Cyclic AMP 3'-nucleotidohydrolase (rxn02521), EC 3.1.4.16
   H2O + 2',3'-Cyclic AMP -> 3'-AMP  (cytosol)

50. 3'-Adenosine monophosphate phosphohydrolase (rxn01139), EC 3.1.3.6
   H2O + 3'-AMP -> Phosphate + H+ + Adenosine  (cytosol)

51. 1-(5-Phosphoribosyl)-5-amino-4-carboxyimidazole:L-aspartate ligase (rxn03147), EC 6.3.2.6
   ATP + L-Aspartate + 5'-Phosphoribosyl-4-carboxy-5-aminoimidazole -> ADP + Phosphate + 2 H+ + SAICAR  (cytosol)

52. 2',3'-Cyclic GMP 3'-nucleotidohydrolase (rxn03483), EC 3.1.4.16
   H2O + 2',3'-Cyclic GMP -> Gp  (cytosol)

53. Guanosine 3'-phosphate phosphohydrolase (rxn01549), EC 3.1.3.6
   H2O + Gp -> Phosphate + H+ + Guanosine  (cytosol)

54. 5-carboxyamino-1-(5-phospho-D-ribosyl)imidazole carboxymutase (rxn05115), EC 5.4.99.18
   5'-Phosphoribosyl-4-carboxy-5-aminoimidazole -> H+ + 5-phosphoribosyl-5-carboxyaminoimidazole  (cytosol)

55. Ribonucleotide reductase: GTP (rxn05234), EC 1.17.4.2
   GTP + trdrd -> H2O + dGTP + trdox  (cytosol)